iJN1463_naringeninB12 (ivanmm25/FLYCOP_tools): Alternate Carbon
Organism: Pseudomonas putida KT2440
6 reactions and 4 genes.
The model file names no subsystems; reactions are grouped by the subsystem or pathway that their identifiers have in BiGG, VMH, KEGG or MetaCyc, so a group may be only a fragment of its pathway.

1. Aconitate isomerase (spontaneous), EC 5.3.3.7
   Trans-Aconitate ⇌ Cis-Aconitate  (cytosol)

2. Trans-aconitate methyltransferase, EC 2.1.1.144
   Trans-Aconitate + S-Adenosyl-L-methionine → E-3-carboxy-2-pentenedioate 6-methyl ester + S-Adenosyl-L-homocysteine  (cytosol)
   Genes: PP_2545

3. Manose epimerase
   D-Mannose ⇌ D-Glucose  (cytosol)
   Genes: PP_1014

4. 1,3-propanediol dehydrogenase
   H+ + L-Lactaldehyde + NADPH ⇌ NADP+ + 1,3-Propanediol  (cytosol)
   Genes: PP_2492

5. Aldehyde dehydrogenase (propanal, NADP)
   H2O + NADP+ + Propanal → 2 H+ + NADPH + Propionate (n-C3:0)  (cytosol)
   Genes: PP_2492

6. Ring 1 2 epoxyphenylacetyl CoA thioesterase
   H2O + Ring 1,2-epoxyphenylacetyl-CoA → CoA + Ring 1 2 epoxyphenylacetate  (cytosol)
   Genes: PP_3285